AGORA2 Staphylococcus aureus M0273: Glycolysis/gluconeogenesis
Organism: Staphylococcus aureus M0273
33 reactions and 33 genes.

1. 6-phospho-beta-glucosidase, EC 3.2.1.86
   H2O + Salicin 6-phosphate → 2-(Hydroxymethyl)phenol + D-Glucose 6-phosphate  (cytosol)
   Genes: B958_RS09400

2. alpha-D-Glucose 6-phosphate ketol-isomerase, EC 5.3.1.9
   D-Glucose 6-phosphate ⇌ beta-D-glucose 6-phosphate  (cytosol)
   Genes: B958_RS12635

3. beta-D-Glucose 6-phosphate ketol-isomerase, EC 5.3.1.9
   beta-D-glucose 6-phosphate ⇌ D-Fructose 6-phosphate  (cytosol)
   Genes: B958_RS12635

4. Phosphofructokinase, EC 2.7.1.11
   ATP + D-Fructose 6-phosphate → ADP + D-Fructose 1,6-bisphosphate + H+  (cytosol)
   Genes: 1224925.3.2510_22.peg

5. Fructose-Bisphosphate Aldolase, EC 4.1.2.13
   D-Fructose 1,6-bisphosphate ⇌ Dihydroxyacetone phosphate + Glyceraldehyde 3-phosphate  (cytosol)
   Genes: 1224925.3.245_5.peg or 1224925.3.718_4.peg

6. Triose-Phosphate Isomerase, EC 5.3.1.1
   Dihydroxyacetone phosphate ⇌ Glyceraldehyde 3-phosphate  (cytosol)
   Genes: 1224925.3.1562_45.peg

7. Glyceraldehyde-3-Phosphate Dehydrogenase, EC 1.2.1.12, 1.2.1.59
   Glyceraldehyde 3-phosphate + NAD+ + phosphate ⇌ 3-Phospho-D-glyceroyl phosphate + H+ + NADH  (cytosol)

8. Acylphosphatase, EC 3.6.1.7
   3-Phospho-D-glyceroyl phosphate + H2O → 3-Phospho-D-glycerate + H+ + phosphate  (cytosol)
   Genes: B958_RS15080

9. Phosphoglycerate Kinase, EC 2.7.2.3
   3-Phospho-D-glycerate + ATP ⇌ 3-Phospho-D-glyceroyl phosphate + ADP  (cytosol)
   Genes: 1224925.3.1561_30.peg

10. D-Glyceraldehyde-3-phosphate:NADP+ oxidoreductase(phosphorylating), EC 1.2.1.13, 1.2.1.59
   Glyceraldehyde 3-phosphate + NADP+ + phosphate ⇌ 3-Phospho-D-glyceroyl phosphate + H+ + NADPH  (cytosol)
   Genes: 1224925.3.2499_15.peg or 1224925.3.63_12.peg

11. Phosphoglycerate Mutase, EC 5.4.2.1, 5.4.2.11, 5.4.2.12
   D-Glycerate 2-phosphate ⇌ 3-Phospho-D-glycerate  (cytosol)
   Genes: 1224925.3.1563_34.peg or 1224925.3.531_33.peg

12. Fructose-Bisphosphatase, EC 3.1.3.11
   D-Fructose 1,6-bisphosphate + H2O → D-Fructose 6-phosphate + phosphate  (cytosol)
   Genes: 1224925.3.626_9.peg

13. Glucose-6-Phosphate Isomerase, EC 5.3.1.9
   D-Glucose 6-phosphate ⇌ D-Fructose 6-phosphate  (cytosol)
   Genes: 1224925.3.1723_27.peg

14. Phosphoglucomutase, EC 5.4.2.2, 5.4.2.5, 5.4.2.8
   D-Glucose 1-phosphate ⇌ D-Glucose 6-phosphate  (cytosol)

15. Salicin 6 phosphate glucohydrolase, EC 3.2.1.86
   H2O + Salicin 6-phosphate → 2-(Hydroxymethyl)phenol + beta-D-glucose 6-phosphate  (cytosol)
   Genes: B958_RS09400

16. Arbutin 6-phosphate glucohydrolase, EC 3.2.1.86
   Arbutin 6-phosphate + H2O → D-Glucose 6-phosphate + Hydroquinone  (cytosol)
   Genes: B958_RS09400

17. Arbutin 6-phosphate glucohydrolase, EC 3.2.1.86
   Arbutin 6-phosphate + H2O → beta-D-glucose 6-phosphate + Hydroquinone  (cytosol)
   Genes: B958_RS09400

18. alcohol dehydrogenase (ethanol), EC 1.1.1.1, 1.1.1.71
   Ethanol + NAD+ ⇌ Acetaldehyde + H+ + NADH  (cytosol)
   Genes: B958_RS10985 or B958_RS08820

19. Aldehyde Dehydrogenase (Acetaldehyde, NAD), EC 1.2.1.3, 1.2.1.5
   Acetaldehyde + H2O + NAD+ → Acetate + 2 H+ + NADH  (cytosol)
   Genes: B958_RS05235 or B958_RS04360

20. Acetyl Coenzyme A Synthetase, EC 6.2.1.1
   Acetate + ATP + CoA → Acetyl-CoA + AMP + Diphosphate  (cytosol)
   Genes: B958_RS16660

21. pyruvate dehydrogenase (dihydrolipoamide) reversible, EC 2.3.1.12
   S-Acetyldihydrolipoamide + CoA ⇌ Acetyl-CoA + dihydrolipoamide  (cytosol)
   Genes: B958_RS13285

22. pyruvate dehydrogenase (dihydrolipoamide dehydrogenase), EC 1.8.1.4
   dihydrolipoamide + NAD+ → H+ + lipoamide + NADH  (cytosol)
   Genes: B958_RS15625 or B958_RS13290 or B958_RS10930

23. Thiamin diphosphate carboxylase
   Acetaldehyde + Thiamine diphosphate ⇌ Hydroxy ethyl Thiamin diphosphate  (cytosol)
   Genes: B958_RS09015

24. aldehyde dehydrogenase D glyceraldehyde NAD
   D-Glyceraldehyde + H2O + NAD+ → D-glycerate + 2 H+ + NADH  (cytosol)
   Genes: B958_RS04360 or B958_RS05235

25. 6-phospho-beta-glucosidase, EC 3.2.1.86
   6-Phospho-beta-D-glucosyl-(1,4)-D-glucose + H2O → D-Glucose 6-phosphate + D-glucose  (cytosol)
   Genes: B958_RS09400

26. aldose 1-epimerase (glucose), reversible, EC 5.1.3.3
   beta D-glucose ⇌ D-glucose  (cytosol)
   Genes: B958_RS06285

27. Hexokinase (D-Glucose:ATP), EC 2.7.1.1, 2.7.1.2
   ATP + D-glucose → ADP + D-Glucose 6-phosphate + H+  (cytosol)
   Genes: B958_RS15765

28. Enolase, EC 4.2.1.11
   D-Glycerate 2-phosphate ⇌ H2O + Phosphoenolpyruvate  (cytosol)
   Genes: 1224925.3.1564_3.peg

29. Pyruvate Kinase, EC 2.7.1.40
   ADP + H+ + Phosphoenolpyruvate → ATP + Pyruvate  (cytosol)
   Genes: 1224925.3.2509_36.peg

30. L-Lactate Dehydrogenase, EC 1.1.1.27
   L-lactate + NAD+ ⇌ H+ + NADH + Pyruvate  (cytosol)
   Genes: B958_RS07585 or B958_RS09275

31. fructose-1-phosphate kinase, EC 2.7.1.56
   ATP + D-Fructose 1-phosphate → ADP + D-Fructose 1,6-bisphosphate + H+  (cytosol)
   Genes: B958_RS11445 and B958_RS05595

32. ATPD-glucose 6-phosphotransferase, EC 2.7.1.1
   ATP + beta D-glucose → ADP + beta-D-glucose 6-phosphate + H+  (cytosol)
   Genes: B958_RS15765

33. Phosphofructokinase, EC 2.7.1.11
   ATP + D-Tagatose 6-phosphate → ADP + H+ + D-Tagatose 1,6-biphosphate  (cytosol)
   Genes: (B958_RS05595 and B958_RS11445) or B958_RS16490